A KEGG organism pathway
Organism: Campylobacter coli 15-537360 (Prokaryotes > Bacteria > Campylobacterota > Campylobacter)
Projected from a reference pathway through KEGG orthologs, so not all of it need apply to this organism.

Reaction sequence 1:
1) Pantothenate => D-4'-Phosphopantothenate. ATP + Pantothenate <=> ADP + D-4'-Phosphopantothenate (R03018, EC 2.7.1.33). Catalysed by type III pantothenate kinase: N149_0391.
2) D-4'-Phosphopantothenate => (R)-4'-Phosphopantothenoyl-L-cysteine. CTP + D-4'-Phosphopantothenate + L-Cysteine <=> CMP + Diphosphate + (R)-4'-Phosphopantothenoyl-L-cysteine (R04231, EC 6.3.2.5). Catalysed by phosphopantothenoylcysteine decarboxylase / phosphopantothenate---cysteine ligase: coaBC (N149_0762).
3) (R)-4'-Phosphopantothenoyl-L-cysteine => Pantetheine 4'-phosphate. (R)-4'-Phosphopantothenoyl-L-cysteine <=> Pantetheine 4'-phosphate + CO2 (R03269, EC 4.1.1.36). Catalysed by phosphopantothenoylcysteine decarboxylase / phosphopantothenate---cysteine ligase: coaBC.
4) Pantetheine 4'-phosphate <=> Dephospho-CoA. ATP + Pantetheine 4'-phosphate <=> Diphosphate + Dephospho-CoA (R03035, EC 2.7.7.3). Catalysed by pantetheine-phosphate adenylyltransferase: coaD (N149_0708).
5) Dephospho-CoA => CoA. ATP + Dephospho-CoA <=> ADP + CoA (R00130, EC 2.7.1.24). Catalysed by dephospho-CoA kinase: N149_1473.

Reaction sequence 2 (genes listed for only part of it):
1) L-Valine <=> 3-Methyl-2-oxobutanoic acid. L-Valine + 2-Oxoglutarate <=> 3-Methyl-2-oxobutanoic acid + L-Glutamate (R01214, EC 2.6.1.42). Catalysed by branched-chain amino acid aminotransferase: ilvE (N149_0258).
2) 3-Methyl-2-oxobutanoic acid => 2-Dehydropantoate. 5,10-Methylenetetrahydrofolate + 3-Methyl-2-oxobutanoic acid + H2O <=> Tetrahydrofolate + 2-Dehydropantoate (R01226, EC 2.1.2.11). Catalysed by 3-methyl-2-oxobutanoate hydroxymethyltransferase: panB (N149_0294).
3) 2-Dehydropantoate <=> (R)-Pantoate. Reaction R02472. No gene is listed for this step.
4) New starting compound: L-Aspartate => beta-Alanine. L-Aspartate <=> beta-Alanine + CO2 (R00489, EC 4.1.1.11). Catalysed by aspartate 1-decarboxylase: N149_0292.
5) (R)-Pantoate + beta-Alanine => Pantothenate. ATP + (R)-Pantoate + beta-Alanine <=> AMP + Diphosphate + Pantothenate (R02473, EC 6.3.2.1). Catalysed by pantoate--beta-alanine ligase: N149_0293.

Further reactions:
* CoA + Apo-[acyl-carrier protein] => Acyl-carrier protein + Adenosine 3',5'-bisphosphate. CoA + Apo-[acyl-carrier protein] <=> Adenosine 3',5'-bisphosphate + Acyl-carrier protein (R01625, EC 2.7.8.7). Catalysed by holo-[acyl-carrier protein] synthase: N149_1370.
* Pyruvate => (S)-2-Acetolactate. (S)-2-Acetolactate + CO2 <=> 2 Pyruvate (R00226, EC 2.2.1.6). Catalysed by acetolactate synthase I/II/III large subunit: N149_1082, N149_1238; acetolactate synthase I/III small subunit: ilvN (N149_1237).
* (S)-2-Acetolactate => (R)-2,3-Dihydroxy-3-methylbutanoate. (R)-2,3-Dihydroxy-3-methylbutanoate + NADP+ <=> (S)-2-Acetolactate + NADPH + H+ (R04439, EC 1.1.1.86). Catalysed by ketol-acid reductoisomerase: ilvC (N149_0602).
* (R)-2,3-Dihydroxy-3-methylbutanoate => 3-Methyl-2-oxobutanoic acid. (R)-2,3-Dihydroxy-3-methylbutanoate <=> 3-Methyl-2-oxobutanoic acid + H2O (R04441, EC 4.2.1.9). Catalysed by dihydroxy-acid dehydratase: ilvD (N149_0015).
* Pantetheine => Pantetheine 4'-phosphate. ATP + Pantetheine <=> ADP + Pantetheine 4'-phosphate (R02971, EC 2.7.1.33). Catalysed by type III pantothenate kinase: N149_0391.
* N-((R)-Pantothenoyl)-L-cysteine => (R)-4'-Phosphopantothenoyl-L-cysteine. ATP + N-((R)-Pantothenoyl)-L-cysteine <=> ADP + (R)-4'-Phosphopantothenoyl-L-cysteine (R04391, EC 2.7.1.33). Catalysed by type III pantothenate kinase: N149_0391.

This pathway is Pantothenate and CoA biosynthesis - Campylobacter coli 15-537360.
KEGG pathway ccq00770
Class: Metabolism > Metabolism of cofactors and vitamins

Modules complete in this genome:
* Valine/isoleucine biosynthesis, pyruvate => valine / 2-oxobutanoate => isoleucine (M00019)
* Coenzyme A biosynthesis, pantothenate => CoA (M00120)
